One subsystem of SRR9221955.asm1 (Gibbons-Lab/2021_microbiome_course_data), a genome-scale metabolic model of an organism or community that the file does not name: 4 reactions and 7 genes.
The model file names no subsystems; reactions are grouped by the subsystem or pathway that their identifiers have in BiGG, VMH, KEGG or MetaCyc, so a group may be only a fragment of its pathway.

- Cellobiose [extracellular space] + 2 H+ [cytosol] + Phosphoenolpyruvate [cytosol] => Cellobiose 6 phosphate C12H21O14P [cytosol] + Pyruvate [cytosol]. CELLBpts_2, encoded by k79_114_2.
- Alpha D-glucose [extracellular space] + Phosphoenolpyruvate [cytosol] => Alpha-D-glucose 6 phosphate [cytosol] + Pyruvate [cytosol]. GLCADpts, encoded by (k79_169_19 and k79_169_20) or (k79_169_20 and k79_87_74).
- Phosphoenolpyruvate [cytosol] + D-Sorbitol [extracellular space] => Pyruvate [cytosol] + D-Sorbitol 6-phosphate [cytosol]. D-sorbitol transport via PEP:Pyr PTS, encoded by k79_169_21 and k79_169_22. MetaNetX MNXR104290.
- Phosphoenolpyruvate [cytosol] + Tagatose [extracellular space] => Pyruvate [cytosol] + D-Tagatose 6-phosphate [cytosol]. TGTpts, encoded by k79_182_30.

Subsystem: PEP-dependent transporter